Nitrogen metabolism in an organism or community that the file does not name
Subsystem of SRR9205717.asm1 (Gibbons-Lab/2021_microbiome_course_data), a genome-scale metabolic model of an organism or community that the file does not name. It holds 14 reactions and 11 genes.
The model file names no subsystems; reactions are grouped by the subsystem or pathway that their identifiers have in BiGG, VMH, KEGG or MetaCyc, so a group may be only a fragment of its pathway.

1. Agmatine deaminase (AGMDA), EC 3.5.3.12
   Agmatine + H2O -> N-Carbamoylputrescine + Ammonium  (cytosol)
   Genes: k141_113_23

2. N-carbamoylputrescine amidohydrolase (CBPAH)
   N-Carbamoylputrescine + 2 H2O + H+ -> Bicarbonate + Ammonium + Putrescine  (cytosol)
   Genes: k141_113_24

3. Allantoinase (ALLTN), EC 3.5.2.5
   Allantoin + H2O -> Allantoate + H+  (cytosol)
   Genes: k141_41_62 or k141_65_46

4. Glycine cleavage system, cytosol (GLYCL_2), EC 1.4.4.2, 1.8.1.4, 2.1.2.10
   CO2 + 5,10-Methylenetetrahydrofolate + NADH + Ammonium -> Glycine + NAD+ + 5,6,7,8-Tetrahydrofolate  (cytosol)
   Genes: k141_69_99

5. NADH:flavorubredoxin oxidoreductase (NHFRBO), EC 1.7.1.14
   H+ + NADH + 2 Nitric oxide -> H2O + Nitrous oxide + NAD+  (cytosol)
   Genes: k141_95_307

6. Nitrous oxide reductase (nadh) (N2OR), EC 1.7.99.6
   H+ + Nitrous oxide + NADH -> H2O + Nitrogen + NAD+  (cytosol)
   Genes: k141_98_286

7. Nitrite Reductase (NADPH) (NTRIR2y), EC 1.7.1.4
   5 H+ + 3 NADPH + Nitrite -> 2 H2O + 3 NADP+ + Ammonium  (cytosol)
   Genes: k141_8_28

8. Nitrite Reductase (Ubiquinole-8, periplasm) (NTRIR3pp)
   2 H+ [periplasm] + Nitrite [periplasm] + 3 Ubiquinol-8 [cytosol] -> 2 H2O [periplasm] + Ammonium [periplasm] + 3 Ubiquinone-8 [cytosol]
   Genes: k141_61_65

9. Nitrite Reductase (Menaquinole-8, periplasm) (NTRIR4pp)
   2 H+ [periplasm] + 3 Menaquinol 8 [cytosol] + Nitrite [periplasm] -> 2 H2O [periplasm] + 3 Menaquinone 8 [cytosol] + Ammonium [periplasm]
   Genes: k141_61_65

10. Nitrite reductase (NADH) (NTRIRx)
   4 H+ + 3 NADH + Nitrite -> H2O + 3 NAD+ + Ammonium hydroxide  (cytosol)
   Genes: k141_8_28

11. Nitrite reductase (NADPH) (NTRIRy), EC 1.7.1.4
   4 H+ + 3 NADPH + Nitrite -> H2O + 3 NADP+ + Ammonium hydroxide  (cytosol)
   Genes: k141_8_28

12. Ureidoglycolate hydrolase (UGLYCH), EC 3.5.1.116, 3.5.3.19
   H2O + 2 H+ + (-)-Ureidoglycolate -> CO2 + Glyoxylate + 2 Ammonium  (cytosol)

13. Glutamate dehydrogenase (NAD) (GDH1), EC 1.4.1.2, 1.4.1.3, 1.4.1.4
   L-Glutamate + H2O + NAD+ <-> 2-Oxoglutarate + 2 H+ + NADH + Ammonia  (cytosol)
   Genes: k141_40_55

14. L-glutamate ferredoxin oxidoreductase (GLMS_syn), EC 1.4.7.1
   2-Oxoglutarate + 2 Reduced ferredoxin + L-Glutamine + 2 H+ -> 2 Oxidized ferredoxin + 2 L-Glutamate  (cytosol)
   Genes: k141_98_110

Genes: k141_113_23, k141_41_62, k141_65_46, k141_113_24, k141_40_55, k141_98_110, k141_69_99, k141_98_286, k141_95_307, k141_8_28, k141_61_65